EMBL GEMs Bacillus fordii DSM 16014 CIP 108821: Citric Acid Cycle
Organism: Bacillus fordii DSM 16014 CIP 108821
13 reactions and 18 genes.
The model file names no subsystems; reactions are grouped by the subsystem or pathway that their identifiers have in BiGG, VMH, KEGG or MetaCyc, so a group may be only a fragment of its pathway.

1. Oxoglutarate dehydrogenase (dihydrolipoamide S-succinyltransferase) (AKGDb), EC 2.3.1.61
   CoA + S Succinyldihydrolipoamide => Succinyl-CoA + Dihydrolipoamide  (cytosol)
   Genes: WP_018708827.1

2. Succinyl-CoA synthetase (ADP-forming) (SUCOAS), EC 6.2.1.5
   ATP + CoA + Succinate <=> ADP + Phosphate + Succinyl-CoA  (cytosol)
   Genes: WP_018705153.1 and WP_018705154.1

3. Fumarase (FUM), EC 4.2.1.2
   Fumarate + H2O <=> L-Malate  (cytosol)
   Genes: WP_018705502.1

4. Malate dehydrogenase (MDH), EC 1.1.1.37
   L-Malate + NAD+ <=> H+ + NADH + Oxaloacetate  (cytosol)
   Genes: WP_018709062.1

5. Citrate synthase (CS), EC 2.3.3.3
   Acetyl-CoA + H2O + Oxaloacetate => Citrate + CoA + H+  (cytosol)
   Genes: WP_018709060.1

6. Aconitase (ACONT), EC 4.2.1.3
   Citrate <=> Isocitrate  (cytosol)
   Genes: WP_018707293.1

7. Aconitase (half-reaction B, Isocitrate hydro-lyase) (ACONTb), EC 4.2.1.3
   Cis-Aconitate + H2O <=> Isocitrate  (cytosol)
   Genes: WP_018705711.1

8. Isocitrate dehydrogenase (NADP) (ICDHyr), EC 1.1.1.42
   Isocitrate + NADP+ <=> 2-Oxoglutarate + CO2 + NADPH  (cytosol)
   Genes: WP_018709061.1

9. 2-Oxogluterate dehydrogenase (AKGDH), EC 2.3.1.61
   2-Oxoglutarate + CoA + NAD+ => CO2 + NADH + Succinyl-CoA  (cytosol)
   Genes: WP_018704942.1 and WP_018704943.1 and WP_018705288.1

10. 2 oxoglutarate decarboxylase (OXGDC), EC 4.1.1.71
   2-Oxoglutarate + H+ => CO2 + Succinic semialdehyde  (cytosol)
   Genes: WP_018707484.1

11. Aconitase (half-reaction A, Citrate hydro-lyase) (ACONTa), EC 4.2.1.3
   Citrate <=> Cis-Aconitate + H2O  (cytosol)
   Genes: WP_018705711.1

12. Malate dehydrogenase (ubiquinone 8 as acceptor) (MDH2)
   L-Malate + Ubiquinone-8 => Oxaloacetate + Ubiquinol-8  (cytosol)
   Genes: WP_026319909.1

13. Succinate dehydrogenase (SUCD1), EC 1.3.5.1
   FADH2 + Fumarate => FAD + Succinate  (cytosol)
   Genes: WP_018705015.1 or (WP_018708634.1 and WP_018708635.1 and WP_018708636.1)

Genes: WP_018707293.1, WP_018705711.1, WP_018708827.1, WP_018704942.1, WP_018704943.1, WP_018705288.1, WP_018709060.1, WP_018705502.1, WP_018709061.1, WP_018709062.1, WP_026319909.1, WP_018707484.1, WP_018705015.1, WP_018708634.1, WP_018708635.1, WP_018708636.1, WP_018705153.1, WP_018705154.1